Glutathione metabolism in Ligilactobacillus ceti DSM 22408
Subsystem of Lactobacillus ceti DSM 22408 (Tjmoutinho/Lactobacillus), a genome-scale metabolic model of Ligilactobacillus ceti DSM 22408. It holds 5 reactions and 5 genes.
The model file names no subsystems; reactions are grouped by the subsystem or pathway that their identifiers have in BiGG, VMH, KEGG or MetaCyc, so a group may be only a fragment of its pathway.

reaction | equation | compartment | EC | gene rule | PMID
rxn00650_c: L-cysteinylglycine dipeptidase | H2O + Cys-Gly <-> Glycine + L-Cysteine | cytosol | 3.4.11.1, 3.4.11.2, 3.4.11.23 | 1122146_._4_._peg_._284 or 1122146_._4_._peg_._646 | -
rxn00351_c: gamma-L-Glutamyl-L-cysteine:glycine ligase (ADP-forming) | ATP + Glycine + gamma-Glutamylcysteine -> ADP + Phosphate + GSH + H+ | cytosol | 6.3.2.3 | 1122146_._4_._peg_._858 | -
rxn00205_c: Glutathione:hydrogen-peroxide oxidoreductase | H2O2 + 2 GSH -> 2 H2O + Oxidized glutathione | cytosol | 1.11.1.9 | 1122146_._4_._peg_._903 or 1122146_._4_._peg_._903 | -
rxn06060_c: Thiosulfate:thiol sulfurtransferase | 2 GSH + H2S2O3 <-> H+ + Sulfite + Oxidized glutathione + H2S | cytosol | 2.8.1.3 | 1122146_._4_._peg_._953 | -
rxn00646_c: L-Glutamate:L-cysteine gamma-ligase (ADP-forming) | ATP + L-Glutamate + L-Cysteine -> ADP + Phosphate + H+ + gamma-Glutamylcysteine | cytosol | 6.3.2.2 | 1122146_._4_._peg_._858 | -